AGORA2 Escherichia coli P0302293 3: Glutamate metabolism
Organism: Escherichia coli P0302293 3
11 reactions and 24 genes.

reaction | equation | compartment | EC | gene rule | PMID
GLUR: glutamate racemase | D-Glutamate <-> L-glutamate | cytosol | 5.1.1.3 | 1116074.3.2597.peg or 1116074.3.4261.peg | -
ABTAr: 4-aminobutyrate transaminase | 4-Aminobutanoate + 2-Oxoglutarate <-> L-glutamate + Succinic semialdehyde | cytosol | 2.6.1.19 | ECP03022933_RS07150 or ECP03022933_RS14690 | -
ALATA_L: L-Alanine Transaminase | 2-Oxoglutarate + L-alanine <-> L-glutamate + Pyruvate | cytosol | 2.6.1.2 | 1116074.3.2377.peg | -
GLNS: Glutamine Synthetase | ATP + L-glutamate + Ammonium -> ADP + L-glutamine + H+ + phosphate | cytosol | 6.3.1.2 | 1116074.3.4153_18.peg | -
GLUN: glutaminase | L-glutamine + H2O -> L-glutamate + Ammonium | cytosol | 1.4.1.13, 1.4.7.1, 3.5.1.2, 3.5.1.38, 4.3.3.6, 6.3.4.2, 6.3.5.2, 6.3.5.4, 6.3.5.5 | 1116074.3.1511.peg or 1116074.3.517.peg | -
GLUDC: Glutamate Decarboxylase | L-glutamate + H+ -> 4-Aminobutanoate + CO2 | cytosol | 4.1.1.15 | ECP03022933_RS27080 or ECP03022933_RS07590 or ECP03022933_RS19220 or ECP03022933_RS26065 or ECP03022933_RS19225 or ECP03022933_RS07625 | -
GLUDy: glutamate dehydrogenase (NADP) | L-glutamate + H2O + NADP+ <-> 2-Oxoglutarate + H+ + NADPH + Ammonium | cytosol | 1.4.1.4 | 1116074.3.1728_8.peg | -
GLUOX: L-Glutamate:NADP+ oxidoreductase (transaminating) | 2 L-glutamate + NADP+ <-> 2-Oxoglutarate + L-glutamine + H+ + NADPH | cytosol | 1.4.1.13 | ECP03022933_RS17830 and (ECP03022933_RS14195 or ECP03022933_RS17835) | -
GLUSx: glutamate synthase (NADH2) | 2-Oxoglutarate + L-glutamine + H+ + NADH -> 2 L-glutamate + NAD+ | cytosol | 1.4.1.13 | 1116074.3.2619_2.peg or 1116074.3.2766_2.peg or 1116074.3.3111_2.peg or 1116074.3.3501_1.peg or 1116074.3.3502_2.peg | -
P5CD: 1-pyrroline-5-carboxylate dehydrogenase | 1-Pyrroline-5-carboxylate + 2 H2O + NAD+ -> L-glutamate + H+ + NADH | cytosol | 1.5.1.12 | ECP03022933_RS05360 | -
PUTA3: 1-pyrroline-5-carboxylate dehydrogenase | L-Glutamate 5-semialdehyde + H2O + NAD+ -> L-glutamate + 2 H+ + NADH | cytosol | 1.5.1.12 | ECP03022933_RS05360 | -

Genes: ECP03022933_RS07150, ECP03022933_RS14690, 1116074.3.2377.peg, 1116074.3.4153_18.peg, ECP03022933_RS27080, ECP03022933_RS07590, ECP03022933_RS19220, ECP03022933_RS26065, ECP03022933_RS19225, ECP03022933_RS07625, 1116074.3.1728_8.peg, 1116074.3.1511.peg, 1116074.3.517.peg, ECP03022933_RS17830, ECP03022933_RS14195, ECP03022933_RS17835, 1116074.3.2597.peg, 1116074.3.4261.peg, 1116074.3.2619_2.peg, 1116074.3.2766_2.peg, 1116074.3.3111_2.peg, 1116074.3.3501_1.peg, 1116074.3.3502_2.peg, ECP03022933_RS05360